A KEGG organism pathway
Organism: Sphingobacteriaceae bacterium GW460-11-11-14-LB5 (Prokaryotes > Bacteria > Bacteroidota > unclassified Sphingobacteriaceae) (part 7 of 7)
The steps and any description are KEGG's general ones. This genome's genes are matched to them by orthology.

[Further reactions]
* N-Acetyl-D-glucosamine 6-phosphate <=> N-Acetylmuramic acid 6-phosphate. (R)-Lactate + N-Acetyl-D-glucosamine 6-phosphate <=> N-Acetylmuramic acid 6-phosphate + H2O (R08555, EC 4.2.1.126). Catalysed by N-acetylmuramic acid 6-phosphate etherase: CA265_23425.
* 1-Aminocyclopropane-1-carboxylate <=> 2-Oxobutanoate. 1-Aminocyclopropane-1-carboxylate + H2O <=> 2-Oxobutanoate + Ammonia (R00997, EC 3.5.99.7). Catalysed by 1-aminocyclopropane-1-carboxylate deaminase: CA265_14425.
* Phytic acid <=> D-myo-Inositol 1,2,4,5,6-pentakisphosphate. Phytic acid + H2O <=> D-myo-Inositol 1,2,4,5,6-pentakisphosphate + Orthophosphate (R03371, EC 3.1.3.8). Catalysed by 3-phytase: CA265_13590.
* Lactosylceramide <=> Globotriaosylceramide. H2O + Globotriaosylceramide <=> D-Galactose + Lactosylceramide (R05961, EC 3.2.1.22). Catalysed by alpha-galactosidase: CA265_04030, CA265_05975, CA265_10275, CA265_10280, CA265_11135, CA265_24330.
* Globotriaosylceramide <=> Globoside. H2O + Globoside <=> N-Acetyl-D-galactosamine + Globotriaosylceramide (R05963, EC 3.2.1.52). Catalysed by hexosaminidase: CA265_10220, CA265_10630, CA265_13075, CA265_14610, CA265_18720, CA265_24695, CA265_24830.
* GM3 <=> GM2. GM2 + H2O <=> GM3 + N-Acetyl-D-galactosamine (R06004, EC 3.2.1.52). Catalysed by hexosaminidase: CA265_10220, CA265_10630, CA265_13075, CA265_14610, CA265_18720, CA265_24695, CA265_24830.
* Pectate <=> 4-(4-Deoxy-alpha-D-gluc-4-enuronosyl)-D-galacturonate. Pectate <=> 4-(4-Deoxy-alpha-D-gluc-4-enuronosyl)-D-galacturonate + Pectate (R02361, EC 4.2.2.2). Catalysed by pectate lyase: CA265_07975.
* 5-Dehydro-4-deoxy-D-glucuronate <=> (4S)-4,6-Dihydroxy-2,5-dioxohexanoate (R04383, EC 5.3.1.17). Catalysed by 4-deoxy-L-threo-5-hexosulose-uronate ketol-isomerase: CA265_00755.
* 4-Deoxy-L-threo-hex-4-enopyranuronate <=> 5-Dehydro-4-deoxy-D-glucuronate (R13196, EC 4.2.99.25). Catalysed by unsaturated pyranuronate lyase: CA265_15865.
* Phosphatidylglycerophosphate <=> Phosphatidylglycerol. Phosphatidylglycerophosphate + H2O <=> Phosphatidylglycerol + Orthophosphate (R02029, EC 3.1.3.27). Catalysed by phosphatidylglycerophosphatase A: CA265_13560.
* D-Glucose 6-phosphate <=> D-Glucose. ATP + D-Glucose <=> ADP + D-Glucose 6-phosphate (R00299, EC 2.7.1.2). Catalysed by glucokinase: CA265_11305.
* D-Glucose 6-phosphate <=> D-Fructose 6-phosphate (R00771, EC 5.3.1.9). Catalysed by glucose-6-phosphate isomerase: CA265_17975.
* D-Glucose 6-phosphate <=> 1D-myo-Inositol 3-phosphate (R07324, EC 5.5.1.4). Catalysed by myo-inositol-1-phosphate synthase: CA265_13565.
* Lactosylceramide <=> Glucosylceramide. Lactosylceramide + H2O <=> Glucosylceramide + D-Galactose (R03355, EC 3.2.1.23). Catalysed by beta-galactosidase: CA265_04025, CA265_07185, CA265_07195, CA265_08380, CA265_08540, CA265_13670, CA265_13675, CA265_13770.
* Lactosylceramide sulfate <=> Gangliotriaosylceramide-II3 sulfate. Gangliotriaosylceramide-II3 sulfate + H2O <=> Lactosylceramide sulfate + N-Acetyl-D-galactosamine (R12963, EC 3.2.1.52). Catalysed by hexosaminidase: CA265_10220, CA265_10630, CA265_13075, CA265_14610, CA265_18720, CA265_24695, CA265_24830.
* Lactosylceramide <=> Lactosylceramide sulfate. Lactosylceramide sulfate + H2O <=> Lactosylceramide + Sulfate (R12961, EC 3.1.6.8). Catalysed by arylsulfatase A: CA265_11225, CA265_25220.
* Glutathione <=> Cys-Gly. Glutathione + H2O <=> Cys-Gly + L-Glutamate (R00494, EC 3.4.19.13). Catalysed by gamma-glutamyltranspeptidase / glutathione hydrolase: CA265_06820, CA265_17620.
* Cys-Gly <=> Glycine + L-Cysteine. Cys-Gly + H2O <=> L-Cysteine + Glycine (R00899, EC 3.4.11.2). Catalysed by aminopeptidase N: CA265_10095, CA265_19770.
* Glutathione <=> (5-L-Glutamyl)-L-amino acid. Glutathione + L-Amino acid <=> Cys-Gly + (5-L-Glutamyl)-L-amino acid (R01262, EC 2.3.2.2). Catalysed by gamma-glutamyltranspeptidase / glutathione hydrolase: CA265_06820, CA265_17620.
* R-S-Glutathione <=> R-S-Cysteinylglycine. R-S-Glutathione + H2O <=> R-S-Cysteinylglycine + L-Glutamate (R03916, EC 2.3.2.2). Catalysed by gamma-glutamyltranspeptidase / glutathione hydrolase: CA265_06820, CA265_17620.
* R-S-Cysteinylglycine <=> S-Substituted L-cysteine. R-S-Cysteinylglycine + H2O <=> S-Substituted L-cysteine + Glycine (R04951, EC 3.4.11.2). Catalysed by aminopeptidase N: CA265_10095, CA265_19770.
* Glutathione disulfide <=> Glutathione. Hydrogen peroxide + 2 Glutathione <=> Glutathione disulfide + 2 H2O (R00274, EC 1.11.1.9). Catalysed by glutathione peroxidase: CA265_07120, CA265_14475.
* L-Fucono-1,5-lactone <=> L-Fuconate. L-Fucono-1,5-lactone + H2O <=> L-Fuconate (R10689, EC 3.1.1.120). Catalysed by L-fucono-1,5-lactonase: CA265_08340.
* Nitroalkane <=> Nitrite. Ethylnitronate + Oxygen + Reduced FMN <=> Acetaldehyde + Nitrite + FMN + H2O (R00025, EC 1.13.12.16). Catalysed by nitronate monooxygenase: CA265_13705.
* Peptide <=> L-Proline. Peptide + H2O <=> L-Proline + Peptide (R00135, EC 3.4.11.5). Catalysed by proline iminopeptidase: CA265_15780.
* 4-Hydroxy-2-oxoglutarate <=> Glyoxylate. 4-Hydroxy-2-oxoglutarate <=> Pyruvate + Glyoxylate (R00470, EC 4.1.3.42). Catalysed by 2-dehydro-3-deoxyphosphogluconate aldolase / (4S)-4-hydroxy-2-oxoglutarate aldolase: CA265_19860.
* L-Asparagine <=> L-Aspartate. L-Asparagine + H2O <=> L-Aspartate + Ammonia (R00485, EC 3.5.1.1). Catalysed by L-asparaginase: CA265_25090; L-asparaginase / beta-aspartyl-peptidase: CA265_15565, CA265_19530.
* L-Asparagine <=> L-Aspartate. ATP + L-Aspartate + L-Glutamine + H2O <=> AMP + Diphosphate + L-Asparagine + L-Glutamate (R00578, EC 6.3.5.4). Catalysed by asparagine synthase (glutamine-hydrolysing): CA265_01810, CA265_07955.
* ITP <=> IMP. ITP + H2O <=> IMP + Diphosphate (R00720, EC 3.6.1.66). Catalysed by XTP/dITP diphosphohydrolase: CA265_24990.
* ITP <=> IDP. ATP + IDP <=> ADP + ITP (R00722, EC 2.7.4.6). Catalysed by nucleoside-diphosphate kinase: CA265_24780.
* Ethanol <=> Acetaldehyde. Ethanol + NADP+ <=> Acetaldehyde + NADPH + H+ (R00746, EC 1.1.1.2). Catalysed by alcohol dehydrogenase (NADP+): CA265_12760.
* Ethanol <=> Acetaldehyde. Ethanol + NAD+ <=> Acetaldehyde + NADH + H+ (R00754, EC 1.1.1.1). Catalysed by S-(hydroxymethyl)glutathione dehydrogenase / alcohol dehydrogenase: CA265_12010.
* Dolichyl phosphate D-mannose <=> GDP-mannose + Dolichyl phosphate. GDP-mannose + Dolichyl phosphate <=> GDP + Dolichyl phosphate D-mannose (R01009, EC 2.4.1.83). Catalysed by dolichol-phosphate mannosyltransferase: CA265_06565.
* ADP-ribose <=> D-Ribose 5-phosphate. ADP-ribose + H2O <=> AMP + D-Ribose 5-phosphate (R01054, EC 3.6.1.13, 3.6.1.-). Catalysed by ADP-ribose diphosphatase: CA265_00010, CA265_23160.
* Histamine <=> L-Histidine. L-Histidine <=> Histamine + CO2 (R01167, EC 4.1.1.22). Catalysed by histidine decarboxylase: CA265_23415.
* O-Acetyl-L-homoserine <=> L-Homocysteine. O-Acetyl-L-homoserine + Hydrogen sulfide <=> L-Homocysteine + Acetate (R01287, EC 2.5.1.49). Catalysed by O-acetylhomoserine (thiol)-lyase: CA265_08180.
* 2-Oxosuccinamate <=> Oxaloacetate. 2-Oxosuccinamate + H2O <=> Oxaloacetate + Ammonia (R00348, EC 3.5.1.3). Catalysed by omega-amidase: CA265_08135.
* 1,4-beta-D-Xylan <=> D-Xylose. D-Xylose + 1,4-beta-D-Xylan <=> 1,4-beta-D-Xylan + H2O (R01433, EC 3.2.1.37). Catalysed by xylan 1,4-beta-xylosidase: CA265_13775, CA265_15315.
* D-Xylose <=> D-Xylulose (R01432, EC 5.3.1.5). Catalysed by xylose isomerase: CA265_19715.
* Cob(I)alamin <=> Cobamide coenzyme. ATP + Cob(I)alamin <=> Triphosphate + Cobamide coenzyme (R01492, EC 2.5.1.17). Catalysed by cob(I)alamin adenosyltransferase: CA265_07490.
* Deoxycytidine <=> dCMP. dCMP + H2O <=> Deoxycytidine + Orthophosphate (R01664, EC 3.1.3.5). Catalysed by 5'-nucleotidase: CA265_07265; 5'-nucleotidase: CA265_10205; 5'/3'-nucleotidase: CA265_16310.
* Deoxycytidine <=> dCMP. ATP + Deoxycytidine <=> ADP + dCMP (R01666, EC 2.7.1.74). Catalysed by deoxyadenosine/deoxycytidine kinase: CA265_07460.
* Pyridoxal <=> Pyridoxamine. Pyridoxamine + H2O + Oxygen <=> Pyridoxal + Ammonia + Hydrogen peroxide (R01710, EC 1.4.3.5). Catalysed by pyridoxamine 5'-phosphate oxidase: CA265_07720.
* Pyridoxal <=> Pyridoxine. Pyridoxine + Oxygen <=> Pyridoxal + Hydrogen peroxide (R01711, EC 1.4.3.5). Catalysed by pyridoxamine 5'-phosphate oxidase: CA265_07720.
* (R)-S-Lactoylglutathione <=> (R)-Lactate. (R)-S-Lactoylglutathione + H2O <=> Glutathione + (R)-Lactate (R01736, EC 3.1.2.6). Catalysed by hydroxyacylglutathione hydrolase: CA265_19735, CA265_25095.
* O-Acetyl-L-homoserine <=> L-Homoserine. Acetyl-CoA + L-Homoserine <=> CoA + O-Acetyl-L-homoserine (R01776, EC 2.3.1.31). Catalysed by homoserine O-acetyltransferase/O-succinyltransferase: CA265_08175.
* O-Acetyl-L-homoserine <=> L-Homocysteine. O-Acetyl-L-homoserine + Thiosulfate + Thioredoxin + H+ <=> L-Homocysteine + Sulfite + Thioredoxin disulfide + Acetate (R02026). Catalysed by cystathionine gamma-synthase: CA265_08190; O-acetylhomoserine (thiol)-lyase: CA265_08180.
* Imidazole-4-acetaldehyde <=> Imidazole-4-acetate. Imidazole-4-acetaldehyde + NAD+ + H2O <=> Imidazole-4-acetate + NADH + H+ (R04065, EC 1.2.1.3). Catalysed by aldehyde dehydrogenase (NAD+): CA265_21385.
* Nicotinamide-beta-riboside <=> Nicotinamide. Nicotinamide-beta-riboside + Orthophosphate <=> Nicotinamide + alpha-D-Ribose 1-phosphate (R02294, EC 2.4.2.1). Catalysed by purine-nucleoside phosphorylase: CA265_16505.
* Nicotinamide-beta-riboside <=> Nicotinamide D-ribonucleotide. Nicotinamide D-ribonucleotide + H2O <=> Nicotinamide-beta-riboside + Orthophosphate (R02323, EC 3.1.3.5). Catalysed by 5'-nucleotidase: CA265_07265; 5'-nucleotidase: CA265_10205; 5'/3'-nucleotidase: CA265_16310.
* Nicotinamide D-ribonucleotide <=> NAD+. ATP + Nicotinamide D-ribonucleotide <=> Diphosphate + NAD+ (R00137, EC 2.7.7.1, 2.7.7.18). Catalysed by nicotinate-nucleotide adenylyltransferase: CA265_18795; HTH-type transcriptional regulator, transcriptional repressor of NAD biosynthesis genes: CA265_18895.
* Nicotinamide D-ribonucleotide <=> Nicotinamide. Nicotinamide D-ribonucleotide + Diphosphate <=> Nicotinamide + 5-Phospho-alpha-D-ribose 1-diphosphate (R01271, EC 2.4.2.12). Catalysed by nicotinamide phosphoribosyltransferase: CA265_03690.
* Nicotinamide-beta-riboside <=> Nicotinamide D-ribonucleotide. ATP + Nicotinamide-beta-riboside <=> ADP + Nicotinamide D-ribonucleotide (R02324, EC 2.7.1.22). Catalysed by HTH-type transcriptional regulator, transcriptional repressor of NAD biosynthesis genes: CA265_18895.
* L-Rhamnose <=> L-Rhamnulose (R02437, EC 5.3.1.14). Catalysed by L-rhamnose isomerase / sugar isomerase: CA265_02635.
* 2,4-Diketo-3-deoxy-L-fuconate <=> (S)-Lactate. 2,4-Diketo-3-deoxy-L-fuconate + H2O <=> (S)-Lactate + Pyruvate (R10691, EC 3.7.1.26). Catalysed by 2,4-didehydro-3-deoxy-L-rhamnonate hydrolase: CA265_08350.
* Deoxycytidine <=> Deoxyuridine. Deoxycytidine + H2O <=> Deoxyuridine + Ammonia (R02485, EC 3.5.4.5). Catalysed by cytidine deaminase: CA265_16075.
* Deoxyuridine <=> dUMP. ATP + Deoxyuridine <=> ADP + dUMP (R02099, EC 2.7.1.21). Catalysed by thymidine kinase: CA265_02670.
* Deoxyuridine <=> dUMP. dUMP + H2O <=> Deoxyuridine + Orthophosphate (R02102, EC 3.1.3.5). Catalysed by 5'-nucleotidase: CA265_07265; 5'-nucleotidase: CA265_10205; 5'/3'-nucleotidase: CA265_16310.
* Deoxyuridine <=> Uracil. Deoxyuridine + Orthophosphate <=> Uracil + 2-Deoxy-D-ribose 1-phosphate (R02484, EC 2.4.2.3, 2.4.2.1). Catalysed by uridine phosphorylase: CA265_09550; purine-nucleoside phosphorylase: CA265_16505.
* (R)-S-Lactoylglutathione <=> Methylglyoxal. (R)-S-Lactoylglutathione <=> Glutathione + Methylglyoxal (R02530, EC 4.4.1.5). Catalysed by lactoylglutathione lyase: CA265_06890, CA265_12250, CA265_17345, CA265_17370.
* beta-D-Fructose 6-phosphate <=> alpha-D-Glucose 6-phosphate. alpha-D-Glucose 6-phosphate <=> beta-D-Fructose 6-phosphate (R02740, EC 5.3.1.9). Catalysed by glucose-6-phosphate isomerase: CA265_17975.
* 3-Oxoacyl-[acyl-carrier protein] <=> (3R)-3-Hydroxyacyl-[acyl-carrier protein]. (3R)-3-Hydroxyacyl-[acyl-carrier protein] + NADP+ <=> 3-Oxoacyl-[acyl-carrier protein] + NADPH + H+ (R02767, EC 1.1.1.100). Catalysed by 3-oxoacyl-[acyl-carrier protein] reductase: CA265_00310, CA265_14445, CA265_15450.
* (3R)-3-Hydroxyacyl-[acyl-carrier protein] <=> trans-2,3-Dehydroacyl-[acyl-carrier protein]. (3R)-3-Hydroxyacyl-[acyl-carrier protein] <=> trans-2,3-Dehydroacyl-[acyl-carrier protein] + H2O (R10208, EC 4.2.1.59). Catalysed by 3-hydroxyacyl-[acyl-carrier-protein] dehydratase: CA265_16540; UDP-3-O-[3-hydroxymyristoyl] N-acetylglucosamine deacetylase / 3-hydroxyacyl-[acyl-carrier-protein] dehydratase: CA265_21490.
* UDP-N-acetylmuramoyl-L-alanine <=> UDP-N-acetylmuramoyl-L-alanyl-D-glutamate. ATP + UDP-N-acetylmuramoyl-L-alanine + D-Glutamate <=> ADP + Orthophosphate + UDP-N-acetylmuramoyl-L-alanyl-D-glutamate (R02783, EC 6.3.2.9). Catalysed by UDP-N-acetylmuramoylalanine--D-glutamate ligase: CA265_01990.
* UDP-N-acetylmuramoyl-L-alanyl-gamma-D-glutamyl-L-lysine <=> UDPMurNAc(oyl-L-Ala-D-gamma-Glu-L-Lys-D-Ala-D-Ala). ATP + UDP-N-acetylmuramoyl-L-alanyl-gamma-D-glutamyl-L-lysine + D-Alanyl-D-alanine <=> ADP + Orthophosphate + UDPMurNAc(oyl-L-Ala-D-gamma-Glu-L-Lys-D-Ala-D-Ala) (R04573, EC 6.3.2.10). Catalysed by Alr-MurF fusion protein: CA265_04945; UDP-N-acetylmuramoyl-tripeptide--D-alanyl-D-alanine ligase: CA265_20345.
* UDPMurNAc(oyl-L-Ala-D-gamma-Glu-L-Lys-D-Ala-D-Ala) <=> MurAc(oyl-L-Ala-D-gamma-Glu-L-Lys-D-Ala-D-Ala)-diphospho-undecaprenol. UDPMurNAc(oyl-L-Ala-D-gamma-Glu-L-Lys-D-Ala-D-Ala) + di-trans,poly-cis-Undecaprenyl phosphate <=> UMP + MurAc(oyl-L-Ala-D-gamma-Glu-L-Lys-D-Ala-D-Ala)-diphospho-undecaprenol (R05629, EC 2.7.8.13). Catalysed by phospho-N-acetylmuramoyl-pentapeptide-transferase: CA265_01985.
* MurAc(oyl-L-Ala-D-gamma-Glu-L-Lys-D-Ala-D-Ala)-diphospho-undecaprenol <=> Undecaprenyl-diphospho-N-acetylmuramoyl-(N-acetylglucosamine)-L-alanyl-gamma-D-glutamyl-L-lysyl-D-alanyl-D-alanine. MurAc(oyl-L-Ala-D-gamma-Glu-L-Lys-D-Ala-D-Ala)-diphospho-undecaprenol + UDP-N-acetyl-alpha-D-glucosamine <=> Undecaprenyl-diphospho-N-acetylmuramoyl-(N-acetylglucosamine)-L-alanyl-gamma-D-glutamyl-L-lysyl-D-alanyl-D-alanine + UDP (R05662, EC 2.4.1.227). Catalysed by UDP-N-acetylglucosamine--N-acetylmuramyl-(pentapeptide) pyrophosphoryl-undecaprenol N-acetylglucosamine transferase: CA265_02000.
* XTP <=> Xanthosine 5'-phosphate. XTP + H2O <=> Xanthosine 5'-phosphate + Diphosphate (R02720, EC 3.6.1.66). Catalysed by XTP/dITP diphosphohydrolase: CA265_24990.
* Pantetheine <=> Pantetheine 4'-phosphate. ATP + Pantetheine <=> ADP + Pantetheine 4'-phosphate (R02971, EC 2.7.1.33). Catalysed by type III pantothenate kinase: CA265_19375.
* UDP-N-acetylmuramoyl-L-alanine <=> UDP-N-acetylmuramate. ATP + UDP-N-acetylmuramate + L-Alanine <=> ADP + Orthophosphate + UDP-N-acetylmuramoyl-L-alanine (R03193, EC 6.3.2.8). Catalysed by UDP-N-acetylmuramate--alanine ligase: CA265_02005.
* O-Acetyl-L-homoserine <=> L-Cystathionine. O-Acetyl-L-homoserine + L-Cysteine <=> L-Cystathionine + Acetate (R03217, EC 2.5.1.48). Catalysed by cystathionine gamma-synthase: CA265_08190.
* 4-Trimethylammoniobutanal <=> 4-Trimethylammoniobutanoate. 4-Trimethylammoniobutanal + NAD+ + H2O <=> 4-Trimethylammoniobutanoate + NADH + H+ (R03283, EC 1.2.1.3). Catalysed by aldehyde dehydrogenase (NAD+): CA265_21385.
* 2-Carboxy-2,5-dihydro-5-oxofuran-2-acetate <=> 2-Oxo-2,3-dihydrofuran-5-acetate. 2-Carboxy-2,5-dihydro-5-oxofuran-2-acetate <=> 2-Oxo-2,3-dihydrofuran-5-acetate + CO2 (R03470, EC 4.1.1.44). Catalysed by 4-carboxymuconolactone decarboxylase: CA265_00455.
* 3'-AMP <=> Adenosine. 3'-AMP + H2O <=> Adenosine + Orthophosphate (R01562, EC 3.1.3.6). Catalysed by 5'/3'-nucleotidase: CA265_16310.
* 3'-UMP <=> Uridine. 3'-UMP + H2O <=> Uridine + Orthophosphate (R01877, EC 3.1.3.6). Catalysed by 5'/3'-nucleotidase: CA265_16310.
* Carbamate <=> Carbamoyl phosphate. ATP + Carbamate <=> ADP + Carbamoyl phosphate (R01395, EC 6.3.5.5). Catalysed by carbamoyl-phosphate synthase large subunit: CA265_20080; carbamoyl-phosphate synthase small subunit: CA265_15240.
* D-Allose 6-phosphate <=> D-Allulose 6-phosphate (R09030, EC 5.3.1.6). Catalysed by ribose 5-phosphate isomerase B: CA265_18380.
* Glutaminyl-tRNA <=> L-Glutamine. ATP + L-Glutamine + tRNA(Gln) <=> AMP + Diphosphate + Glutaminyl-tRNA (R03652, EC 6.1.1.18). Catalysed by glutaminyl-tRNA synthetase: CA265_20015.
* 2-Dehydro-3-deoxy-L-fuconate <=> L-Fuconate. L-Fuconate <=> 2-Dehydro-3-deoxy-L-fuconate + H2O (R03688, EC 4.2.1.68). Catalysed by L-fuconate dehydratase: CA265_04225.
* Glutaminyl-tRNA <=> L-Glutamyl-tRNA(Gln). Glutaminyl-tRNA + L-Glutamate + Orthophosphate + ADP <=> L-Glutamyl-tRNA(Gln) + L-Glutamine + ATP + H2O (R03905, EC 6.3.5.7). Catalysed by aspartyl-tRNA(Asn)/glutamyl-tRNA(Gln) amidotransferase subunit A: gatA (CA265_19010); aspartyl-tRNA(Asn)/glutamyl-tRNA(Gln) amidotransferase subunit B: CA265_09170; aspartyl-tRNA(Asn)/glutamyl-tRNA(Gln) amidotransferase subunit C: CA265_07480.
* 3'-CMP <=> Cytidine. 3'-CMP + H2O <=> Cytidine + Orthophosphate (R02370, EC 3.1.3.6). Catalysed by 5'/3'-nucleotidase: CA265_16310.
* Globoside <=> alpha-D-Galactosyl-(1->4)-beta-D-galactosyl-(1->4)-beta-D-glucosyl-(1<->1)-ceramide. alpha-D-Galactosyl-(1->4)-beta-D-galactosyl-(1->4)-beta-D-glucosyl-(1<->1)-ceramide + N-Acetyl-D-galactosamine <=> Globoside + H2O (R04184, EC 3.2.1.52). Catalysed by hexosaminidase: CA265_10220, CA265_10630, CA265_13075, CA265_14610, CA265_18720, CA265_24695, CA265_24830.
* alpha-D-Galactosyl-(1->4)-beta-D-galactosyl-(1->4)-beta-D-glucosyl-(1<->1)-ceramide <=> Lactosylceramide. alpha-D-Galactosyl-(1->4)-beta-D-galactosyl-(1->4)-beta-D-glucosyl-(1<->1)-ceramide + H2O <=> D-Galactose + Lactosylceramide (R03618, EC 3.2.1.22). Catalysed by alpha-galactosidase: CA265_04030, CA265_05975, CA265_10275, CA265_10280, CA265_11135, CA265_24330.
* O-1-Alk-1-enyl-2-acyl-sn-glycero-3-phosphoethanolamine <=> 1-Alkenyl-2-acylglycerol. O-1-Alk-1-enyl-2-acyl-sn-glycero-3-phosphoethanolamine + H2O <=> 1-Alkenyl-2-acylglycerol + Ethanolamine phosphate (R07381, EC 3.1.4.3). Catalysed by phospholipase C: CA265_21275.
* N-Acetyl-D-galactosaminyl-(N-acetylneuraminyl)-D-galactosyl-D-glucosylceramide <=> GM3. N-Acetyl-D-galactosaminyl-(N-acetylneuraminyl)-D-galactosyl-D-glucosylceramide + H2O <=> GM3 + N-Acetyl-D-galactosamine (R04586, EC 3.2.1.52). Catalysed by hexosaminidase: CA265_10220, CA265_10630, CA265_13075, CA265_14610, CA265_18720, CA265_24695, CA265_24830.
* GM3 <=> Lactosylceramide. Lactosylceramide + N-Acetylneuraminate <=> GM3 + H2O (R03491, EC 3.2.1.18). Catalysed by sialidase-1: CA265_04850.
* 5-Hydroxyindoleacetaldehyde <=> 5-Hydroxyindoleacetate. 5-Hydroxyindoleacetaldehyde + NAD+ + H2O <=> 5-Hydroxyindoleacetate + H+ + NADH (R04903, EC 1.2.1.3). Catalysed by aldehyde dehydrogenase (NAD+): CA265_21385.
* Se-Methyl-L-selenocysteine <=> Methaneselenol. Se-Methyl-L-selenocysteine + H2O <=> Pyruvate + Ammonia + Methaneselenol (R09366, EC 4.4.1.1). Catalysed by cystathionine gamma-lyase: CA265_06375.
* L-Selenocysteine <=> L-Selenocystathionine. O-Phosphorylhomoserine + L-Selenocysteine <=> L-Selenocystathionine + Orthophosphate (R04944, EC 2.5.1.48). Catalysed by cystathionine gamma-synthase: CA265_08190.
* Selenohomocysteine <=> L-Selenomethionine. Selenohomocysteine + 5-Methyltetrahydropteroyltri-L-glutamate <=> L-Selenomethionine + Tetrahydropteroyltri-L-glutamate (R09365, EC 2.1.1.13, 2.1.1.14). Catalysed by 5-methyltetrahydrofolate--homocysteine methyltransferase: CA265_23440; 5-methyltetrahydropteroyltriglutamate--homocysteine methyltransferase: CA265_21095.
* L-Selenomethionine <=> Methaneselenol. L-Selenomethionine + H2O <=> Methaneselenol + Ammonia + 2-Oxobutanoate (R04770, EC 4.4.1.1). Catalysed by cystathionine gamma-lyase: CA265_06375.
* L-Selenomethionine <=> Selenomethionyl-tRNA(Met). ATP + L-Selenomethionine + tRNA(Met) <=> AMP + Diphosphate + Selenomethionyl-tRNA(Met) (R04773, EC 6.1.1.10). Catalysed by methionyl-tRNA synthetase: CA265_20270.
* L-Selenocysteine <=> L-Selenocystathionine. O-Succinyl-L-homoserine + L-Selenocysteine <=> L-Selenocystathionine + Succinate (R04946, EC 2.5.1.48). Catalysed by cystathionine gamma-synthase: CA265_08190.
* D-Urobilinogen <=> Bilirubin beta-diglucuronide. Bilirubin beta-diglucuronide + 2 H2O + 3 Reduced acceptor <=> D-Urobilinogen + 2 D-Glucuronate + 3 Acceptor (R04979, EC 3.2.1.31). Catalysed by beta-glucuronidase: CA265_07170.
* GA2 <=> Lactosylceramide. GA2 + H2O <=> Lactosylceramide + N-Acetyl-D-galactosamine (R03492, EC 3.2.1.52). Catalysed by hexosaminidase: CA265_10220, CA265_10630, CA265_13075, CA265_14610, CA265_18720, CA265_24695, CA265_24830.
* Guanosine 3'-phosphate <=> Guanosine. Guanosine 3'-phosphate + H2O <=> Guanosine + Orthophosphate (R02148, EC 3.1.3.6). Catalysed by 5'/3'-nucleotidase: CA265_16310.
* trans-3-Chloroacrylic acid <=> trans-3-Chloroallyl aldehyde. trans-3-Chloroallyl aldehyde + H2O <=> trans-3-Chloroacrylic acid + 2 H+ (R05237, EC 1.2.1.3). Catalysed by aldehyde dehydrogenase (NAD+): CA265_21385.
* trans-3-Chloroallyl aldehyde <=> trans-3-Chloro-2-propene-1-ol. trans-3-Chloro-2-propene-1-ol + NAD+ <=> trans-3-Chloroallyl aldehyde + NADH + H+ (R05233, EC 1.1.1.1). Catalysed by S-(hydroxymethyl)glutathione dehydrogenase / alcohol dehydrogenase: CA265_12010.
* cis-3-Chloroacrylic acid <=> cis-3-Chloroallyl aldehyde. cis-3-Chloroallyl aldehyde + H2O <=> cis-3-Chloroacrylic acid + 2 H+ (R05238, EC 1.2.1.3). Catalysed by aldehyde dehydrogenase (NAD+): CA265_21385.
* cis-3-Chloroallyl aldehyde <=> cis-3-Chloro-2-propene-1-ol. cis-3-Chloro-2-propene-1-ol + NAD+ <=> cis-3-Chloroallyl aldehyde + NADH + H+ (R05234, EC 1.1.1.1). Catalysed by S-(hydroxymethyl)glutathione dehydrogenase / alcohol dehydrogenase: CA265_12010.
* Chloroacetic acid <=> Chloroacetaldehyde. Chloroacetaldehyde + NAD+ + H2O <=> Chloroacetic acid + NADH + H+ (R05286, EC 1.2.1.3). Catalysed by aldehyde dehydrogenase (NAD+): CA265_21385.
* cis-2-Chloro-4-carboxymethylenebut-2-en-1,4-olide <=> 2-Chloromaleylacetate. cis-2-Chloro-4-carboxymethylenebut-2-en-1,4-olide + H2O <=> 2-Chloromaleylacetate (R05511, EC 3.1.1.45). Catalysed by carboxymethylenebutenolidase: CA265_04740.
* L-Allothreonine <=> Glycine. L-Allothreonine <=> Glycine + Acetaldehyde (R06171, EC 4.1.2.48). Catalysed by threonine aldolase: CA265_02210.
* (6Z,9Z,12Z)-Octadecatrienoic acid <=> Linoleate. Linoleate + 2 Reduced ferredoxin + Oxygen + 2 H+ <=> (6Z,9Z,12Z)-Octadecatrienoic acid + 2 Oxidized ferredoxin + 2 H2O (R07063, EC 1.14.19.46). Catalysed by sn-1 linoleoyl-lipid 6-desaturase: CA265_00630, CA265_00635, CA265_10185.
* 4-Fluoromuconolactone <=> 2-Maleylacetate. 4-Fluoromuconolactone + H2O <=> 2-Maleylacetate + Hydrofluoric acid (R08121, EC 3.1.1.45). Catalysed by carboxymethylenebutenolidase: CA265_04740.
* 1D-chiro-Inositol <=> 1-Keto-D-chiro-inositol. 1D-chiro-Inositol + NAD+ <=> 1-Keto-D-chiro-inositol + NADH + H+ (R09951, EC 1.1.1.369). Catalysed by myo-inositol 2-dehydrogenase / D-chiro-inositol 1-dehydrogenase: CA265_14035.
* Linamarin <=> Acetone cyanohydrin. Linamarin + H2O <=> Acetone cyanohydrin + beta-D-Glucose (R10040, EC 3.2.1.21). Catalysed by beta-glucosidase: CA265_07180, CA265_15320, CA265_15620; beta-glucosidase: CA265_16425.
* L-Allothreonine <=> L-2-Amino-3-oxobutanoic acid. L-Allothreonine + NADP+ <=> L-2-Amino-3-oxobutanoic acid + NADPH + H+ (R10851, EC 1.1.1.381). Catalysed by 3-hydroxy acid dehydrogenase / malonic semialdehyde reductase: CA265_15110.
* (S)-2-Aminobutanoate <=> 2-Oxobutanoate. (S)-2-Aminobutanoate + 2-Oxoglutarate <=> 2-Oxobutanoate + L-Glutamate (R10991, EC 2.6.1.42). Catalysed by branched-chain amino acid aminotransferase: CA265_15785, CA265_22650.
* H. pylori KDO2-lipid IVA <=> Stearoyl-KDO2-lipid IVA. Octadecanoyl-[acyl-carrier protein] + H. pylori KDO2-lipid IVA <=> Stearoyl-KDO2-lipid IVA + Acyl-carrier protein (R12193, EC 2.3.1.-). Catalysed by Kdo2-lipid IVA lauroyltransferase/acyltransferase: CA265_09510, CA265_23755, CA265_23760.
* Acyl-[acyl-carrier protein] <=> Acyl phosphate. Acyl-[acyl-carrier protein] + Orthophosphate <=> Acyl phosphate + Acyl-carrier protein (R12240, EC 2.3.1.274). Catalysed by phosphate acyltransferase: CA265_18350.
* Daidzin <=> Daidzein. Daidzin + H2O <=> Daidzein + beta-D-Glucose (R13051, EC 3.2.1.21). Catalysed by beta-glucosidase: CA265_07180, CA265_15320, CA265_15620; beta-glucosidase: CA265_16425.
* beta-L-Fucopyranose <=> L-Fucono-1,5-lactone. beta-L-Fucopyranose + NADP+ <=> L-Fucono-1,5-lactone + NADPH + H+ (R13105, EC 1.1.1.435). Catalysed by L-fucose dehydrogenase: CA265_04665, CA265_08605.
* Acyl-[acyl-carrier protein] + Malonyl-[acyl-carrier protein] <=> 3-Oxoacyl-[acyl-carrier protein] + CO2 + Acyl-carrier protein (R02768, EC 2.3.1.179, 2.3.1.41). Catalysed by 3-oxoacyl-[acyl-carrier-protein] synthase I: CA265_16545; 3-oxoacyl-[acyl-carrier-protein] synthase II: CA265_09885, CA265_18755.

[Other genes on the map]
* CA265_01385: cytochrome C [K00406]
* CA265_00990: acyl-CoA desaturase [K00507; EC 1.14.19.1]
* CA265_18075: ATP synthase F0 subunit A [K02108]
* CA265_18065: ATP synthase F0 subunit B [K02109]
* CA265_18070: ATP synthase F0 subunit C [K02110]
* CA265_18055: F0F1 ATP synthase subunit alpha [K02111; EC 7.1.2.2, 7.2.2.1]
* CA265_15770: F0F1 ATP synthase subunit beta [K02112; EC 7.1.2.2, 7.2.2.1]
* CA265_18060: ATP synthase F1 subunit delta [K02113]
* CA265_15775: ATP synthase F1 subunit epsilon [K02114]
* CA265_18050: ATP synthase F1 subunit gamma [K02115]
* CA265_17815: cytochrome c oxidase subunit I [K02274; EC 7.1.1.9]
* CA265_17820: hypothetical protein [K02275; EC 7.1.1.9]
* CA265_17795: cytochrome oxidase subunit III [K02276; EC 7.1.1.9]
* CA265_17800: heme-copper oxidase subunit III [K02276; EC 7.1.1.9]
* CA265_17790: caa(3)-type oxidase [K02277; EC 7.1.1.9]
* CA265_21925: glucosamine-6-phosphate deaminase [K02564; EC 3.5.99.6]
* CA265_01975: cell division protein [K03587; EC 3.4.16.4]
* CA265_02415: monofunctional biosynthetic peptidoglycan transglycosylase [K03814; EC 2.4.99.28]
* CA265_13115: FAD-dependent oxidoreductase [K03885; EC 1.6.5.9]
* CA265_09725: transglycosylase [K05366; EC 2.4.99.28, 3.4.16.4]
* CA265_18095: peptidase [K05366; EC 2.4.99.28, 3.4.16.4]
* CA265_07080: penicillin-binding protein 1C [K05367; EC 2.4.99.28]
* CA265_02685: penicillin-binding protein 2 [K05515; EC 3.4.16.4]
* CA265_15410: D-alanyl-D-alanine carboxypeptidase/D-alanyl-D-alanine-endopeptidase [K07259; EC 3.4.16.4, 3.4.21.-]
* CA265_21540: peptidase S13 [K07259; EC 3.4.16.4, 3.4.21.-]
* CA265_11595: hypothetical protein [K08738]
* CA265_15360: cytochrome C552 [K08738]
* CA265_25315: phytoene dehydrogenase [K10210; EC 1.14.99.44]
* CA265_01375: cytochrome C oxidase Cbb3 [K15862; EC 7.1.1.9]
* CA265_17190: beta-N-acetylglucosaminidase [K21469; EC 3.4.16.4]

This pathway is Metabolic pathways - Sphingobacteriaceae bacterium GW460-11-11-14-LB5.
KEGG pathway sbx01100

[Modules complete in this genome]
* Valine/isoleucine biosynthesis, pyruvate => valine / 2-oxobutanoate => isoleucine (M00019)
* Cysteine biosynthesis, serine => cysteine (M00021)
* Tryptophan biosynthesis, chorismate => tryptophan (M00023)
* Tetrahydrofolate biosynthesis, GTP => THF (M00126)
* C10-C20 isoprenoid biosynthesis, bacteria (M00364)
* Histidine biosynthesis, PRPP => histidine (M00026)
* Methionine degradation (M00035)
* De novo purine biosynthesis, PRPP + glutamine => IMP (M00048)
* Adenine ribonucleotide biosynthesis, IMP => ADP,ATP (M00049)
* Guanine ribonucleotide biosynthesis, IMP => GDP,GTP (M00050)
* Pyrimidine ribonucleotide biosynthesis, UMP => UDP/UTP,CDP/CTP (M00052)
* Deoxyribonucleotide biosynthesis, ADP/GDP/CDP/UDP => dATP/dGTP/dCTP/dUTP (M00053)
* beta-Oxidation, acyl-CoA synthesis (M00086)
* CMP-KDO biosynthesis, ribulose-5P => CMP-KDO (M00063)
* Cysteine biosynthesis, homocysteine + serine => cysteine (M00338)
* Histidine degradation, histidine => N-formiminoglutamate => glutamate (M00045)
* NADH:quinone oxidoreductase, prokaryotes (M00144)
* Citrate cycle, first carbon oxidation, oxaloacetate => 2-oxoglutarate (M00010)
* Citrate cycle, second carbon oxidation, 2-oxoglutarate => oxaloacetate (M00011)
* Glycolysis, core module involving three-carbon compounds (M00002)
* Gluconeogenesis, oxaloacetate => fructose-6P (M00003)
* Pentose phosphate pathway (Pentose phosphate cycle) (M00004)
* PRPP biosynthesis, ribose-5P => PRPP (M00005)
* Pentose phosphate pathway, oxidative phase, glucose-6P => ribulose-5P (M00006)
* Glycolysis (Embden-Meyerhof pathway), glucose => pyruvate (M00001)
* NAD biosynthesis, aspartate => quinolinate => NAD (M00115)
* Pantothenate biosynthesis, valine/L-aspartate => pantothenate (M00119)
* Pentose phosphate pathway, non-oxidative phase, fructose-6P => ribose-5P (M00007)
* Citrate cycle (TCA cycle, Krebs cycle) (M00009)
* Proline biosynthesis, glutamate => proline (M00015)
* Threonine biosynthesis, aspartate => homoserine => threonine (M00018)
* Coenzyme A biosynthesis, pantothenate => CoA (M00120)
* Heme biosynthesis, plants and bacteria, glutamate => heme (M00121)
* Biotin biosynthesis, pimeloyl-ACP/CoA => biotin (M00123)
* C5 isoprenoid biosynthesis, non-mevalonate pathway (M00096)
* Lycopene biosynthesis, geranylgeranyl-PP => lycopene (M00097)
* Assimilatory sulfate reduction, sulfate => H2S (M00176)
* Cytochrome c oxidase, prokaryotes (M00155)
* Glycine cleavage system (M00621)
* Galactose degradation, Leloir pathway, galactose => alpha-D-glucose-1P (M00632)
* UDP-Gal biosynthesis, Gal => UDP-Gal (M00554)
* Isoleucine biosynthesis, threonine => 2-oxobutanoate => isoleucine (M00570)
* Galacturonate degradation, bacteria, galacturonate => pyruvate + glyceraldehyde-3P (M00631)
* F-type ATPase, prokaryotes and chloroplasts (M00157)
* Phosphate acetyltransferase-acetate kinase pathway, acetyl-CoA => acetate (M00579)
* Leucine biosynthesis, 2-oxoisovalerate => 2-oxoisocaproate (M00432)
* Fatty acid biosynthesis, initiation (M00082)
* Fatty acid biosynthesis, elongation (M00083)
* CAM (Crassulacean acid metabolism), dark (M00168)
* Pyruvate oxidation, pyruvate => acetyl-CoA (M00307)
* Phosphatidylcholine (PC) biosynthesis, PE => PC (M00091)
* Phosphatidylethanolamine (PE) biosynthesis, PA => PS => PE (M00093)
* dTDP-L-Rha biosynthesis, Glc-1P => dTDP-L-Rha (M00793)
* Glycogen biosynthesis, glucose-1P => glycogen/starch (M00854)
* Lipoic acid biosynthesis, plants and bacteria, octanoyl-ACP => dihydrolipoyl-E2/H (M00881)
* Proline degradation, proline => glutamate (M00970)
* Guanine ribonucleotide degradation, GMP => Urate (M00959)
* Menaquinone biosynthesis, futalosine pathway (M00930)
* GDP-L-Fuc biosynthesis, GDP-Man => GDP-L-Fuc (M01016)
* UDP-GlcA/GalA biosynthesis, UDP-Glc => UDP-GlcA => UDP-GalA (M00999)
* UDP-ManNAc3NAcA biosynthesis, UDP-GlcNAc => UDP-ManNAc3NAcA (M01035)
* GDP-D-Rha4N biosynthesis, Fru-6P => GDP-D-Rha4N (M01006)
* Astaxanthin biosynthesis, beta-carotene => astaxanthin (M01044)
* GDP-Man biosynthesis, Fru-6P => GDP-Man (M01000)

[Related pathways]
* Glycolysis / Gluconeogenesis; Citrate cycle (TCA cycle); Pentose phosphate pathway; Pentose and glucuronate interconversions; Fructose and mannose metabolism; Galactose metabolism; Ascorbate and aldarate metabolism; Fatty acid biosynthesis; Fatty acid degradation; Ubiquinone and other terpenoid-quinone biosynthesis; Oxidative phosphorylation; Arginine biosynthesis; Purine metabolism; Pyrimidine metabolism; Alanine, aspartate and glutamate metabolism; Glycine, serine and threonine metabolism; Monobactam biosynthesis; Cysteine and methionine metabolism; Valine, leucine and isoleucine degradation; Valine, leucine and isoleucine biosynthesis; Lysine biosynthesis; Lysine degradation; Arginine and proline metabolism; Carbapenem biosynthesis; Histidine metabolism; Tyrosine metabolism; Phenylalanine metabolism; Chlorocyclohexane and chlorobenzene degradation; Benzoate degradation; Fluorobenzoate degradation; Tryptophan metabolism; Phenylalanine, tyrosine and tryptophan biosynthesis; Novobiocin biosynthesis; beta-Alanine metabolism; Taurine and hypotaurine metabolism; Phosphonate and phosphinate metabolism; Selenocompound metabolism; Cyanoamino acid metabolism; D-Amino acid metabolism; Glutathione metabolism; Starch and sucrose metabolism; Other glycan degradation; Amino sugar and nucleotide sugar metabolism; Streptomycin biosynthesis; Polyketide sugar unit biosynthesis; Acarbose and validamycin biosynthesis; Lipopolysaccharide biosynthesis; O-Antigen nucleotide sugar biosynthesis; O-Antigen repeat unit biosynthesis; Exopolysaccharide biosynthesis; Peptidoglycan biosynthesis; Teichoic acid biosynthesis; Glycerolipid metabolism; Inositol phosphate metabolism; Glycerophospholipid metabolism; alpha-Linolenic acid metabolism; Sphingolipid metabolism; Pyruvate metabolism; Toluene degradation; Chloroalkane and chloroalkene degradation; Naphthalene degradation; Aminobenzoate degradation; Glyoxylate and dicarboxylate metabolism; Propanoate metabolism; Styrene degradation; Butanoate metabolism; C5-Branched dibasic acid metabolism; One carbon pool by folate; Methane metabolism; Carbon fixation by Calvin cycle; Other carbon fixation pathways; Thiamine metabolism; Riboflavin metabolism; Vitamin B6 metabolism; Nicotinate and nicotinamide metabolism; Pantothenate and CoA biosynthesis; Biotin metabolism; Lipoic acid metabolism; Folate biosynthesis; Porphyrin metabolism; Terpenoid backbone biosynthesis; Carotenoid biosynthesis; Pinene, camphor and geraniol degradation; Nitrogen metabolism; Sulfur metabolism; Degradation of flavonoids; Biosynthesis of various plant secondary metabolites; Biosynthesis of unsaturated fatty acids
